One subsystem of sa_reduced.xml (maxm4/paSAmcs), a genome-scale metabolic model of an organism or community that the file does not name: 135 reactions.
The model file names no subsystems; reactions are grouped by the subsystem or pathway that their identifiers have in BiGG, VMH, KEGG or MetaCyc, so a group may be only a fragment of its pathway.

- 2 H+ [cytosol] + Menaquinol 7 C46H66O2 [cytosol] + 0.5 O2 [cytosol] -> H2O [cytosol] + 2 H+ [extracellular space] + Menaquinone 7 C46H64O2 [cytosol]. rsub_110, no gene assigned.
- ATP C10H12N5O13P3 [cytosol] + H2O [cytosol] -> ADP C10H12N5O10P2 [cytosol] + H+ [extracellular space] + Phosphate [cytosol]. rsub_118, no gene assigned.
- Deoxyadenosine [cytosol] + H+ [cytosol] -> H+ [extracellular space]. rsub_125, no gene assigned.
- ext_3 [ext] <-> CO2 [cytosol]. rsub_129, no gene assigned.
- Deoxycytidine [cytosol] + H+ [cytosol] -> H+ [extracellular space]. rsub_135, no gene assigned.
- 2-Deoxy-D-ribose 1-phosphate [cytosol] + Hypoxanthine [cytosol] -> H+ [extracellular space] + Phosphate [cytosol]. rsub_137, no gene assigned.
- H+ [extracellular space] + Alpha-D-Ribose 1-phosphate [cytosol] -> Cytidine [cytosol] + 2 H+ [cytosol] + Phosphate [cytosol]. rsub_138, no gene assigned.
- Deoxyguanosine [cytosol] + H+ [cytosol] -> H+ [extracellular space]. rsub_145, no gene assigned.
- Iron bound extracellular staphyloferrin A [extracellular space] -> ext_4 [ext]. rsub_149, no gene assigned.
- Iron bound extracellular staphyloferrin B [extracellular space] -> ext_5 [ext]. rsub_151, no gene assigned.
- H+ [extracellular space] -> Glycine [cytosol] + H+ [cytosol]. rsub_157, no gene assigned.
- ext_8 [ext] -> L-Alanine [extracellular space]. rsub_158, no gene assigned.
- L-Alanine [extracellular space] + H+ [extracellular space] -> L-Alanine [cytosol] + H+ [cytosol]. rsub_51, no gene assigned.
- L-Alanine [extracellular space] + Sodium [extracellular space] -> L-Alanine [cytosol] + Sodium [cytosol]. rsub_56, no gene assigned.
- D-Glyceraldehyde [cytosol] -> ext_9 [ext]. rsub_159, no gene assigned.
- Glycerol [cytosol] -> ext_10 [ext]. rsub_160, no gene assigned.
- H+ [extracellular space] -> Guanine [cytosol] + H+ [cytosol]. rsub_162, no gene assigned.
- H2O [cytosol] <-> ext_11 [ext]. rsub_163, no gene assigned.
- L-Arginine [extracellular space] <-> ext_12 [ext]. rsub_164, no gene assigned.
- H+ [extracellular space] <-> ext_13 [ext]. rsub_165, no gene assigned.
- H+ [cytosol] + L-Isoleucine [cytosol] <-> H+ [extracellular space]. rsub_168, no gene assigned.
- H+ [cytosol] + Inosine [cytosol] -> H+ [extracellular space]. rsub_169, no gene assigned.
- H+ [cytosol] + D-Lactate [cytosol] <-> H+ [extracellular space]. rsub_171, no gene assigned.
- ext_16 [ext] -> Biotin [extracellular space]. rsub_172, no gene assigned.
- ATP C10H12N5O13P3 [cytosol] + Biotin [extracellular space] + H2O [cytosol] -> ADP C10H12N5O10P2 [cytosol] + Biotin [cytosol] + H+ [cytosol] + Phosphate [cytosol]. rsub_88, no gene assigned.
- Biotin [extracellular space] -> Biotin [cytosol]. rsub_93, no gene assigned.
- H+ [cytosol] + L-Lactate [cytosol] -> H+ [extracellular space]. rsub_173, no gene assigned.
- H+ [cytosol] + L-Leucine [cytosol] <-> H+ [extracellular space]. rsub_174, no gene assigned.
- L-Lysine [cytosol] <-> ext_17 [ext]. rsub_176, no gene assigned.
- ext_18 [ext] -> L-Cysteine [extracellular space]. rsub_177, no gene assigned.
- ATP C10H12N5O13P3 [cytosol] + L-Cysteine [extracellular space] + H2O [cytosol] -> ADP C10H12N5O10P2 [cytosol] + L-Cysteine [cytosol] + H+ [cytosol] + Phosphate [cytosol]. rsub_104, no gene assigned.
- L-Cysteine [cytosol] -> L-Cysteine [extracellular space]. rsub_109, no gene assigned.
- L-Cysteine [extracellular space] + H+ [extracellular space] -> L-Cysteine [cytosol] + H+ [cytosol]. rsub_105, no gene assigned.
- ext_21 [ext] -> Fe2+ [extracellular space]. rsub_183, no gene assigned.
- ATP C10H12N5O13P3 [cytosol] + Fe2+ [extracellular space] + H2O [cytosol] -> ADP C10H12N5O10P2 [cytosol] + Fe2+ [cytosol] + H+ [cytosol] + Phosphate [cytosol]. rsub_236, no gene assigned.
- Iron (Fe3+) [cytosol] <-> ext_22 [ext]. rsub_184, no gene assigned.
- Ammonium [extracellular space] <-> ext_23 [ext]. rsub_187, no gene assigned.
- ext_26 [ext] -> O2 [cytosol]. rsub_190, no gene assigned.
- Formate [cytosol] -> ext_27 [ext]. rsub_191, no gene assigned.
- H+ [cytosol] + L-Phenylalanine [cytosol] <-> H+ [extracellular space]. rsub_194, no gene assigned.
- Phosphate [extracellular space] <-> ext_29 [ext]. rsub_196, no gene assigned.
- ext_30 [ext] -> (R)-Pantothenate [cytosol]. rsub_198, no gene assigned.
- H+ [cytosol] + Diphosphate [cytosol] -> H+ [extracellular space]. rsub_199, no gene assigned.
- ext_31 [ext] -> L-Proline [extracellular space]. rsub_200, no gene assigned.
- ATP C10H12N5O13P3 [cytosol] + H2O [cytosol] + L-Proline [extracellular space] -> ADP C10H12N5O10P2 [cytosol] + H+ [cytosol] + Phosphate [cytosol] + L-Proline [cytosol]. rsub_418, no gene assigned.
- H+ [extracellular space] + L-Proline [extracellular space] -> H+ [cytosol] + L-Proline [cytosol]. rsub_421, no gene assigned.
- Sodium [extracellular space] + L-Proline [extracellular space] -> Sodium [cytosol] + L-Proline [cytosol]. rsub_422, no gene assigned.
- D-Glucosamine 6-phosphate [cytosol] -> ext_32 [ext]. rsub_201, no gene assigned.
- H+ [cytosol] + Pyruvate [cytosol] -> H+ [extracellular space]. rsub_206, no gene assigned.
- ATP C10H12N5O13P3 [cytosol] + H2O [cytosol] + Sodium [extracellular space] -> ADP C10H12N5O10P2 [cytosol] + L-Glutamine [cytosol] + H+ [cytosol] + Sodium [cytosol] + Phosphate [cytosol]. rsub_208, no gene assigned.
- H+ [cytosol] + Riboflavin C17H20N4O6 [cytosol] <-> H+ [extracellular space]. rsub_210, no gene assigned.
- H+ [extracellular space] <-> H+ [cytosol] + L-Serine [cytosol]. rsub_211, no gene assigned.
- H+ [extracellular space] <-> H+ [cytosol] + L-Tryptophan [cytosol]. rsub_212, no gene assigned.
- H+ [extracellular space] <-> H+ [cytosol] + L-Tyrosine [cytosol]. rsub_213, no gene assigned.
- H+ [extracellular space] <-> H+ [cytosol] + Uracil [cytosol]. rsub_214, no gene assigned.
- Urea CH4N2O [cytosol] -> ext_36 [ext]. rsub_215, no gene assigned.
- H+ [extracellular space] -> H+ [cytosol] + L-Threonine [cytosol]. rsub_216, no gene assigned.
- H+ [extracellular space] <-> H+ [cytosol] + L-Valine [cytosol]. rsub_217, no gene assigned.
- H+ [cytosol] + Xanthine [cytosol] -> H+ [extracellular space]. rsub_219, no gene assigned.
- S-Adenosyl-L-homocysteine [cytosol] -> ext_37 [ext]. rsub_260, no gene assigned.
- Acetaldehyde [cytosol] -> ext_1 [ext]. rsub_3, no gene assigned.
- ATP C10H12N5O13P3 [cytosol] + H2O [cytosol] + Manganese [extracellular space] -> ADP C10H12N5O10P2 [cytosol] + H+ [cytosol] + Manganese [cytosol] + Phosphate [cytosol]. rsub_303, no gene assigned.
- H+ [extracellular space] + Manganese [extracellular space] -> H+ [cytosol] + Manganese [cytosol]. rsub_304, no gene assigned.
- H+ [extracellular space] + Sodium [cytosol] <-> H+ [cytosol] + Sodium [extracellular space]. rsub_318, no gene assigned.
- 2 H+ [extracellular space] + Sodium [cytosol] -> 2 H+ [cytosol] + Sodium [extracellular space]. rsub_319, no gene assigned.
- Ammonium [cytosol] -> Ammonium [extracellular space]. rsub_337, no gene assigned.
- ATP C10H12N5O13P3 [cytosol] + H2O [cytosol] + Phosphate [extracellular space] -> ADP C10H12N5O10P2 [cytosol] + H+ [cytosol] + 2 Phosphate [cytosol]. rsub_383, no gene assigned.
- H+ [cytosol] + Phosphate [cytosol] -> H+ [extracellular space] + Phosphate [extracellular space]. rsub_386, no gene assigned.
- ATP C10H12N5O13P3 [cytosol] + H2O [cytosol] + Iron bound extracellular staphyloferrin B [extracellular space] -> ADP C10H12N5O10P2 [cytosol] + Fe2+ [cytosol] + H+ [cytosol] + Phosphate [cytosol] + Staphyloferrin B [cytosol]. rsub_449, no gene assigned.
- Staphyloferrin B [cytosol] -> Staphyloferrin B [extracellular space]. rsub_486, no gene assigned.
- Staphyloferrin B [extracellular space] -> ext_7 [ext]. rsub_155, no gene assigned.
- ATP C10H12N5O13P3 [cytosol] + H2O [cytosol] + Iron bound extracellular staphyloferrin A [extracellular space] -> ADP C10H12N5O10P2 [cytosol] + Fe2+ [cytosol] + H+ [cytosol] + Phosphate [cytosol] + Staphyloferrin A [cytosol]. rsub_453, no gene assigned.
- ATP C10H12N5O13P3 [cytosol] + H2O [cytosol] + Staphyloferrin A [cytosol] -> ADP C10H12N5O10P2 [cytosol] + H+ [cytosol] + Phosphate [cytosol] + Staphyloferrin A [extracellular space]. rsub_445, no gene assigned.
- Staphyloferrin A [extracellular space] -> ext_6 [ext]. rsub_154, no gene assigned.
- Staphyloferrin A [cytosol] -> Staphyloferrin A [extracellular space]. rsub_485, no gene assigned.
- ext_38 [ext] -> Apoprotein [cytosol]. rsub_476, no gene assigned.
- 2-Oxobutanoate [cytosol] -> ext_39 [ext]. rsub_480, no gene assigned.
- R Acetoin C4H8O2 [cytosol] -> ext_40 [ext]. rsub_482, no gene assigned.
- Decanoyl-ACP (n-C10:0ACP) [cytosol] -> ext_41 [ext]. rsub_483, no gene assigned.
- D-Mannitol 1-phosphate [cytosol] -> ext_42 [ext]. rsub_487, no gene assigned.
- Butyryl-ACP (n-C4:0ACP) [cytosol] -> ext_43 [ext]. rsub_488, no gene assigned.
- N-Acetyl-L-glutamate [cytosol] -> ext_44 [ext]. rsub_489, no gene assigned.
- Dihydroxyacetone phosphate [cytosol] -> ext_45 [ext]. rsub_492, no gene assigned.
- L-Citrulline [cytosol] -> ext_46 [ext]. rsub_493, no gene assigned.
- N-Acetyl-D-glucosamine 1-phosphate [cytosol] -> ext_47 [ext]. rsub_494, no gene assigned.
- Beta D glucose 6 phosphate C6H11O9P [cytosol] -> ext_48 [ext]. rsub_495, no gene assigned.
- L-Homoserine [cytosol] -> ext_49 [ext]. rsub_496, no gene assigned.
- Hypoxanthine [cytosol] -> ext_50 [ext]. rsub_498, no gene assigned.
- Adenine [cytosol] + H+ [cytosol] <-> H+ [extracellular space]. rsub_504, no gene assigned.
- Acetate [cytosol] -> ext_2 [ext]. rsub_54, no gene assigned.
- Acetaldehyde [cytosol] + 2 H+ [cytosol] + NADH [cytosol] -> H+ [extracellular space] + NAD+ [cytosol]. rsub_59, no gene assigned.
- L-Arginine [extracellular space] <-> L-Arginine [cytosol]. rsub_69, no gene assigned.
- H+ [extracellular space] -> L-Asparagine [cytosol] + H+ [cytosol]. rsub_75, no gene assigned.
- ADP C10H12N5O10P2 [cytosol] + 2.4 H+ [extracellular space] + Phosphate [cytosol] <-> ATP C10H12N5O13P3 [cytosol] + H2O [cytosol] + 1.4 H+ [cytosol]. rsub_95, no gene assigned.
- L-Histidine [extracellular space] <-> ext_14 [ext]. rsub_167, no gene assigned.
- L-Aspartate [extracellular space] <-> ext_15 [ext]. rsub_170, no gene assigned.
- L-Methionine [extracellular space] <-> ext_19 [ext]. rsub_178, no gene assigned.
- D-Fructose 6-phosphate [extracellular space] -> ext_20 [ext]. rsub_181, no gene assigned.
- Nitrite [extracellular space] -> ext_24 [ext]. rsub_188, no gene assigned.
- Nitrate [extracellular space] -> ext_25 [ext]. rsub_189, no gene assigned.
- Ornithine [extracellular space] -> ext_28 [ext]. rsub_192, no gene assigned.
- Putrescine [extracellular space] -> ext_33 [ext]. rsub_202, no gene assigned.
- D-Ribose [extracellular space] -> ext_34 [ext]. rsub_207, no gene assigned.
- L-Glutamate [extracellular space] <-> ext_35 [ext]. rsub_209, no gene assigned.
- D-Fructose 6-phosphate [extracellular space] + 2 Phosphate [cytosol] -> D-Fructose 6-phosphate [cytosol] + 2 Phosphate [extracellular space]. rsub_223, no gene assigned.
- D-Fructose 6-phosphate [cytosol] -> D-Fructose 6-phosphate [extracellular space]. rsub_224, no gene assigned.
- Peptide C2H4NO2RC2H2NOR [compartment w] -> 5 Glycine [cytosol] + Peptidoglycan monomer: ditrans,octacis-undecaprenyldiphospho-N-acetyl-(N-acetylglucosaminyl)muramoyl-L-alanyl-gamma-D-isoglutaminyl-L-lysyl-(glycyl)5-D-alanyl-D-alanine [compartment w]. rsub_250, no gene assigned.
- 2 Peptidoglycan monomer: ditrans,octacis-undecaprenyldiphospho-N-acetyl-(N-acetylglucosaminyl)muramoyl-L-alanyl-gamma-D-isoglutaminyl-L-lysyl-(glycyl)5-D-alanyl-D-alanine [compartment w] -> H+ [cytosol] + Peptide C2H4NO2RC2H2NOR [compartment w] + Undecaprenyl diphosphate [compartment w]. rsub_368, no gene assigned.
- H2O [cytosol] + Undecaprenyl diphosphate [compartment w] -> H+ [cytosol] + Phosphate [cytosol] + Undecaprenyl phosphate [cytosol]. rsub_477, no gene assigned.
- ATP C10H12N5O13P3 [cytosol] + L-Glutamate [extracellular space] + H2O [cytosol] -> ADP C10H12N5O10P2 [cytosol] + L-Glutamate [cytosol] + H+ [cytosol] + Phosphate [cytosol]. rsub_262, no gene assigned.
- L-Glutamate [cytosol] -> L-Glutamate [extracellular space]. rsub_502, no gene assigned.
- L-Glutamate [extracellular space] + H+ [extracellular space] -> L-Glutamate [cytosol] + H+ [cytosol]. rsub_263, no gene assigned.
- L-Glutamate [extracellular space] + Sodium [extracellular space] -> L-Glutamate [cytosol] + Sodium [cytosol]. rsub_265, no gene assigned.
- ATP C10H12N5O13P3 [cytosol] + H2O [cytosol] + L-Histidine [extracellular space] -> ADP C10H12N5O10P2 [cytosol] + H+ [cytosol] + L-Histidine [cytosol] + Phosphate [cytosol]. rsub_279, no gene assigned.
- H+ [extracellular space] + L-Histidine [cytosol] -> H+ [cytosol] + L-Histidine [extracellular space]. rsub_280, no gene assigned.
- ATP C10H12N5O13P3 [cytosol] + H2O [cytosol] + Potassium [extracellular space] -> ADP C10H12N5O10P2 [cytosol] + H+ [cytosol] + Potassium [cytosol] + Phosphate [cytosol]. rsub_284, no gene assigned.
- Potassium [cytosol] + Ammonium [extracellular space] -> Potassium [extracellular space] + Ammonium [cytosol]. rsub_339, no gene assigned.
- H+ [extracellular space] + Potassium [extracellular space] -> H+ [cytosol] + Potassium [cytosol]. rsub_285, no gene assigned.
- Magnesium [cytosol] <-> Magnesium [extracellular space]. rsub_299, no gene assigned.
- ATP C10H12N5O13P3 [cytosol] + H2O [cytosol] + Magnesium [extracellular space] -> ADP C10H12N5O10P2 [cytosol] + H+ [cytosol] + Magnesium [cytosol] + Phosphate [cytosol]. rsub_328, no gene assigned.
- ATP C10H12N5O13P3 [cytosol] + H2O [cytosol] + L-Methionine [extracellular space] -> ADP C10H12N5O10P2 [cytosol] + H+ [cytosol] + L-Methionine [cytosol] + Phosphate [cytosol]. rsub_321, no gene assigned.
- H+ [extracellular space] + L-Methionine [cytosol] -> H+ [cytosol] + L-Methionine [extracellular space]. rsub_322, no gene assigned.
- H+ [extracellular space] + Nitrite [extracellular space] -> H+ [cytosol] + Nitrite [cytosol]. rsub_340, no gene assigned.
- Nitrite [cytosol] + Nitrate [extracellular space] -> Nitrite [extracellular space] + Nitrate [cytosol]. rsub_348, no gene assigned.
- 2 H+ [cytosol] + Menaquinol 7 C46H66O2 [cytosol] + Nitrate [cytosol] -> H2O [cytosol] + 2 H+ [extracellular space] + Menaquinone 7 C46H64O2 [cytosol] + Nitrite [cytosol]. rsub_344, no gene assigned.
- H+ [cytosol] + Nitrate [cytosol] -> H+ [extracellular space] + Nitrate [extracellular space]. rsub_346, no gene assigned.
- ATP C10H12N5O13P3 [cytosol] + H2O [cytosol] + D-Ribose [cytosol] -> ADP C10H12N5O10P2 [cytosol] + H+ [cytosol] + Phosphate [cytosol] + D-Ribose [extracellular space]. rsub_401, no gene assigned.
- D-Ribose [extracellular space] -> D-Ribose [cytosol]. rsub_497, no gene assigned.
- Ornithine [extracellular space] + Putrescine [cytosol] -> Ornithine [cytosol] + Putrescine [extracellular space]. rsub_428, no gene assigned.
- L-Arginine [extracellular space] + Ornithine [cytosol] -> L-Arginine [cytosol] + Ornithine [extracellular space]. rsub_65, no gene assigned.
- ATP C10H12N5O13P3 [cytosol] + H2O [cytosol] + Putrescine [extracellular space] -> ADP C10H12N5O10P2 [cytosol] + H+ [cytosol] + Phosphate [cytosol] + Putrescine [cytosol]. rsub_429, no gene assigned.
- L-Aspartate [cytosol] -> L-Aspartate [extracellular space]. rsub_503, no gene assigned.
- L-Aspartate [extracellular space] + ATP C10H12N5O13P3 [cytosol] + H2O [cytosol] -> ADP C10H12N5O10P2 [cytosol] + L-Aspartate [cytosol] + H+ [cytosol] + Phosphate [cytosol]. rsub_82, no gene assigned.
- L-Aspartate [extracellular space] + H+ [extracellular space] -> L-Aspartate [cytosol] + H+ [cytosol]. rsub_83, no gene assigned.
- L-Aspartate [extracellular space] + Sodium [extracellular space] -> L-Aspartate [cytosol] + Sodium [cytosol]. rsub_85, no gene assigned.

Subsystem: Transport